One subsystem of bin85.mdl (vicru93/Community-scale-metabolic-modelling-in-AD), a genome-scale metabolic model of an organism or community that the file does not name: 15 reactions and 23 genes.
The model file names no subsystems; reactions are grouped by the subsystem or pathway that their identifiers have in BiGG, VMH, KEGG or MetaCyc, so a group may be only a fragment of its pathway.

1. 5-Amino-2-oxopentanoate:2-oxoglutarate aminotransferase, EC 2.6.1.9
   2-Oxoglutarate + L-histidinol-phosphate ⇌ L-Glutamate + imidazole acetol-phosphate  (cytosol)
   Genes: bin85.fa_assembly.RAST.CDS.1923 and bin85.fa_assembly.RAST.CDS.1923_mRNA

2. 5-Formiminotetrahydrofolate:L-glutamate N-formiminotransferase, EC 2.1.2.5
   L-Glutamate + 5-Formiminotetrahydrofolate ⇌ Tetrahydrofolate + N-Formimino-L-glutamate  (cytosol)
   Genes: bin85.fa_assembly.RAST.CDS.2052 or bin85.fa_assembly.RAST.CDS.2052

3. 1-(5-phospho-D-ribosyl)-ATP:diphosphate phospho-alpha-D-ribosyl-transferase, EC 2.4.2.17
   ATP + PRPP → PPi + H+ + Phosphoribosyl-ATP  (cytosol)
   Genes: bin85.fa_assembly.RAST.CDS.1921

4. Phosphoribosyl-ATP pyrophosphohydrolase, EC 3.6.1.31
   H2O + Phosphoribosyl-ATP → PPi + 2 H+ + Phosphoribosyl-AMP  (cytosol)
   Genes: bin85.fa_assembly.RAST.CDS.1927

5. 1-(5-phospho-D-ribosyl)-AMP 1,6-hydrolase, EC 3.5.4.19
   H2O + Phosphoribosyl-AMP ⇌ phosphoribosylformiminoaicar-phosphate  (cytosol)
   Genes: bin85.fa_assembly.RAST.CDS.1927

6. N-(5'-Phospho-D-ribosylformimino)-5-amino-1- (5''-phospho-D-ribosyl)-4-imidazolecarboxamide ketol-isomerase, EC 5.3.1.16
   H+ + phosphoribosylformiminoaicar-phosphate ⇌ phosphoribulosylformimino-AICAR-phosphate  (cytosol)
   Genes: bin85.fa_assembly.RAST.CDS.1925_mRNA and bin85.fa_assembly.RAST.CDS.1925

7. Imidazole-glycerol-3-phosphate synthase, EC 4.1.3.-, 4.3.2.10, 2.4.2.-
   L-Glutamine + phosphoribulosylformimino-AICAR-phosphate → L-Glutamate + 2 H+ + D-erythro-imidazol-glycerol-phosphate + AICAR  (cytosol)
   Genes: bin85.fa_assembly.RAST.CDS.1926_mRNA and bin85.fa_assembly.RAST.CDS.1926 and bin85.fa_assembly.RAST.CDS.1924 and bin85.fa_assembly.RAST.CDS.1924_mRNA

8. D-erythro-1-(Imidazol-4-yl)glycerol 3-phosphate hydro-lyase, EC 4.2.1.19
   D-erythro-imidazol-glycerol-phosphate → H2O + imidazole acetol-phosphate  (cytosol)

9. L-Histidinol-phosphate phosphohydrolase, EC 3.1.3.15
   H2O + L-histidinol-phosphate → Phosphate + L-Histidinol  (cytosol)
   Genes: bin85.fa_assembly.RAST.CDS.1027_mRNA and bin85.fa_assembly.RAST.CDS.1027

10. L-Histidinol:NAD+ oxidoreductase, EC 1.1.1.23
   NAD + L-Histidinol ⇌ NADH + H+ + L-Histidinal  (cytosol)
   Genes: bin85.fa_assembly.RAST.CDS.1922_mRNA and bin85.fa_assembly.RAST.CDS.1922

11. L-Histidinal:NAD+ oxidoreductase, EC 1.1.1.23
   H2O + NAD + L-Histidinal → NADH + 2 H+ + L-Histidine  (cytosol)
   Genes: bin85.fa_assembly.RAST.CDS.1922_mRNA and bin85.fa_assembly.RAST.CDS.1922

12. L-histidine ammonia-lyase (urocanate-forming), EC 4.3.1.3
   L-Histidine → NH3 + Urocanate  (cytosol)
   Genes: bin85.fa_assembly.RAST.CDS.2049 and bin85.fa_assembly.RAST.CDS.2049_mRNA

13. 4,5-Dihydro-4-oxo-5-imidazolepropanoate hydro-lyase, EC 4.2.1.49
   H+ + 4-Imidazolone-5-propanoate ⇌ H2O + Urocanate  (cytosol)
   Genes: bin85.fa_assembly.RAST.CDS.818 and bin85.fa_assembly.RAST.CDS.818_mRNA

14. 4-imidazolone-5-propanoate amidohydrolase, EC 3.5.2.7
   H2O + H+ + 4-Imidazolone-5-propanoate → N-Formimino-L-glutamate  (cytosol)
   Genes: bin85.fa_assembly.RAST.CDS.2050 and bin85.fa_assembly.RAST.CDS.2050_mRNA

15. Imidazole acetaldehyde:NAD+ oxidoreductase, EC 1.2.1.3
   H2O + NAD + Imidazole acetaldehyde → NADH + 2 H+ + 4-Imidazoleacetate  (cytosol)
   Genes: bin85.fa_assembly.RAST.CDS.1334 and bin85.fa_assembly.RAST.CDS.1334_mRNA

Genes: bin85.fa_assembly.RAST.CDS.1923, bin85.fa_assembly.RAST.CDS.1923_mRNA, bin85.fa_assembly.RAST.CDS.2049, bin85.fa_assembly.RAST.CDS.2049_mRNA, bin85.fa_assembly.RAST.CDS.1921, bin85.fa_assembly.RAST.CDS.1027_mRNA, bin85.fa_assembly.RAST.CDS.1027, bin85.fa_assembly.RAST.CDS.1922_mRNA, bin85.fa_assembly.RAST.CDS.1922, bin85.fa_assembly.RAST.CDS.1927, bin85.fa_assembly.RAST.CDS.1925_mRNA, bin85.fa_assembly.RAST.CDS.1925, bin85.fa_assembly.RAST.CDS.2050, bin85.fa_assembly.RAST.CDS.2050_mRNA, bin85.fa_assembly.RAST.CDS.1926_mRNA, bin85.fa_assembly.RAST.CDS.1926, bin85.fa_assembly.RAST.CDS.1924, bin85.fa_assembly.RAST.CDS.1924_mRNA, bin85.fa_assembly.RAST.CDS.1334, bin85.fa_assembly.RAST.CDS.1334_mRNA, bin85.fa_assembly.RAST.CDS.818, bin85.fa_assembly.RAST.CDS.818_mRNA, bin85.fa_assembly.RAST.CDS.2052

Subsystem: Histidine metabolism